Reactions with no subsystem in Komagataella phaffii GS115 (part 7 of 128)
Subsystem of modelPP_Inulinase (edkerk/pcSecYeastSpecies), a genome-scale metabolic model of Komagataella phaffii GS115. It holds 18092 reactions and 849 genes.

1172. PAS_c131_0017 Misfolding (PAS_c131_0017_misfold_c)
   PAS_c131_0017_folding → PAS_c131_0017_misfolding  (cytoplasm)

1173. PAS_c131_0017 Misfolding (PAS_c131_0017_degradation_misfolding_c)
   PAS_c131_0017_misfolding → PAS_c131_0017_subunit  (cytoplasm)

1174. r_PAS_c131_0017_subunit_degradation
   614 H2O + 614 ATP + PAS_c131_0017_subunit → 614 H+ + 614 Phosphate + 22 L-Glutamine + 36 L-Glutamate + 614 ADP + 10 L-Methionine + 32 L-Serine + 24 L-Alanine + 18 L-Aspartate + 36 Glycine + 22 L-Asparagine + 19 L-Arginine + 8 L-Tryptophan + 25 L-Phenylalanine + 25 L-Lysine + 21 L-Tyrosine + 18 L-Threonine + 6 L-Cysteine + 44 L-Leucine + 15 L-Histidine + 40 L-Valine + 19 L-Proline + 34 L-Isoleucine  (cytoplasm)

1175. L-serine:tRNASec ligase (AMP-forming) (SERSECTRSm_no_1_fwd)
   ATP + L-Serine + tRNA(Sec) → Diphosphate + AMP + L-Seryl-tRNA(Sec)  (cytoplasm)
   Genes: PAS_chr1-4_0463

1176. L-serine deaminase (SERD_L_no_1_fwd)
   L-Serine → Ammonium + Pyruvate  (cytoplasm)
   Genes: PAS_chr1-4_0243

1177. L-serine deaminase (SERD_L_no_2_fwd)
   L-Serine → Ammonium + Pyruvate  (cytoplasm)
   Genes: PAS_chr2-2_0408

1178. Seryl-tRNA synthetase (SERTRS_no_2_fwd)
   ATP + L-Serine + tRNA(Ser) → Diphosphate + AMP + L-Seryl-tRNA(Ser)  (cytoplasm)
   Genes: PAS_chr1-4_0463

1179. r_PAS_c131_0021_peptide_translation
   1994 H2O + 997 ATP + 997 GTP + 17 L-Tyrosyl-tRNA(Tyr) + 34 L-Alanyl-tRNA(Ala) + 34 L-Arginyl-tRNA(Arg) + 25 L-Asparaginyl-tRNA(Asn) + L-Cysteinyl-tRNA(Cys) + 13 L-Glutaminyl-tRNA(Gln) + 37 Glycyl-tRNA(Gly) + 8 L-Histidyl-tRNA(His) + 43 L-Isoleucyl-tRNA(Ile) + 39 L-Leucyl-tRNA(Leu) + 23 L-Lysine-tRNA (Lys) + 13 L-Methionyl-tRNA (Met) + 20 L-Phenylalanyl-tRNA(Phe) + 26 L-Prolyl-tRNA(Pro) + 32 L-Seryl-tRNA(Ser) + 30 L-Threonyl-tRNA(Thr) + L-Tryptophanyl-tRNA(Trp) + 31 L-Valyl-tRNA(Val) + 32 L-Aspartyl-tRNA(Asp) + 39 L-Glutamyl-tRNA(Glu) → 1994 H+ + 1994 Phosphate + 997 ADP + 997 GDP + 17 tRNA(Tyr) + 34 tRNA(Ala) + 34 tRNA(Arg) + 25 tRNA(Asn) + tRNA(Cys) + 13 tRNA(Gln) + 37 tRNA(Gly) + 8 tRNA(His) + 43 tRNA(Ile) + 39 tRNA(Leu) + 23 tRNA(Lys) + 13 tRNA(Met) + 20 tRNA(Phe) + 26 tRNA(Pro) + 32 tRNA(Ser) + 30 tRNA(Thr) + tRNA(Trp) + 31 tRNA(Val) + 32 tRNA(Asp) + 39 tRNA (Glu) + PAS_c131_0021_peptide  (cytoplasm)

1180. PAS_c131_0021 folding into c (PAS_c131_0021_folding_c)
   PAS_c131_0021_peptide → PAS_c131_0021_folding  (cytoplasm)

1181. ATPS3g_no_1_fwd_complex_formation
   PAS_chr3_0704_folding [cytoplasm] + PAS_chr4_0990_folding [cytoplasm] + PAS_chr1-1_0195_folding [cytoplasm] + PAS_chr3_1236_folding [cell envelope] + PAS_chr2-1_0687_folding [cell envelope] + PAS_c131_0021_folding [cytoplasm] + PAS_chr3_1040_folding [vacuolar membrane] + PAS_chr1-3_0066_folding [endoplasmic reticulum membrane] + PAS_chr2-2_0227_folding [cytoplasm] + PAS_chr4_0255_folding [cytoplasm] + PAS_chr4_0674_folding [vacuolar membrane] + PAS_chr1-1_0309_folding [cytoplasm] + PAS_chr2-1_0246_folding [cytoplasm] → ATPS3g_no_1_fwd_complex [cytoplasm]

1182. ATPS3v_no_1_fwd_complex_formation
   PAS_chr3_0704_folding [cytoplasm] + PAS_chr4_0990_folding [cytoplasm] + PAS_chr1-1_0195_folding [cytoplasm] + PAS_chr3_1236_folding [cell envelope] + PAS_chr2-1_0687_folding [cell envelope] + PAS_c131_0021_folding [cytoplasm] + PAS_chr3_1040_folding [vacuolar membrane] + PAS_chr1-3_0066_folding [endoplasmic reticulum membrane] + PAS_chr2-2_0227_folding [cytoplasm] + PAS_chr4_0255_folding [cytoplasm] + PAS_chr4_0674_folding [vacuolar membrane] + PAS_chr1-1_0309_folding [cytoplasm] + PAS_chr2-1_0246_folding [cytoplasm] + PAS_chr3_1093_folding [endoplasmic reticulum membrane] → ATPS3v_no_1_fwd_complex [cytoplasm]

1183. PAS_c131_0021 Misfolding (PAS_c131_0021_misfold_c)
   PAS_c131_0021_folding → PAS_c131_0021_misfolding  (cytoplasm)

1184. PAS_c131_0021 Misfolding (PAS_c131_0021_degradation_misfolding_c)
   PAS_c131_0021_misfolding → PAS_c131_0021_subunit  (cytoplasm)

1185. r_PAS_c131_0021_subunit_degradation
   646 H2O + 646 ATP + PAS_c131_0021_subunit → 646 H+ + 646 Phosphate + 13 L-Glutamine + 39 L-Glutamate + 646 ADP + 13 L-Methionine + 32 L-Serine + 34 L-Alanine + 32 L-Aspartate + 37 Glycine + 25 L-Asparagine + 34 L-Arginine + L-Tryptophan + 20 L-Phenylalanine + 23 L-Lysine + 17 L-Tyrosine + 30 L-Threonine + L-Cysteine + 39 L-Leucine + 8 L-Histidine + 31 L-Valine + 26 L-Proline + 43 L-Isoleucine  (cytoplasm)

1186. tryptophan synthase (indoleglycerol phosphate) (TRPS1_no_2_fwd)
   L-Serine + C'-(3-Indolyl)-glycerol 3-phosphate → H2O + L-Tryptophan + Glyceraldehyde 3-phosphate  (cytoplasm)
   Genes: PAS_chr2-1_0679

1187. L-threonine deaminase (THRD_L_no_1_fwd)
   L-Threonine → Ammonium + 2-Oxobutanoate  (cytoplasm)
   Genes: PAS_chr1-4_0243

1188. L-threonine deaminase (THRD_L_no_2_fwd)
   L-Threonine → Ammonium + 2-Oxobutanoate  (cytoplasm)
   Genes: PAS_chr2-2_0408

1189. Threonyl-tRNA synthetase (THRTRS_no_1_fwd)
   ATP + L-Threonine + tRNA(Thr) → Diphosphate + AMP + L-Threonyl-tRNA(Thr)  (cytoplasm)
   Genes: PAS_chr2-2_0238

1190. r_PAS_chr1-1_0002_peptide_translation
   3590 H2O + 1795 ATP + 1795 GTP + 21 L-Tyrosyl-tRNA(Tyr) + 87 L-Alanyl-tRNA(Ala) + 35 L-Arginyl-tRNA(Arg) + 24 L-Asparaginyl-tRNA(Asn) + 10 L-Cysteinyl-tRNA(Cys) + 25 L-Glutaminyl-tRNA(Gln) + 70 Glycyl-tRNA(Gly) + 15 L-Histidyl-tRNA(His) + 66 L-Isoleucyl-tRNA(Ile) + 86 L-Leucyl-tRNA(Leu) + 46 L-Lysine-tRNA (Lys) + 23 L-Methionyl-tRNA (Met) + 39 L-Phenylalanyl-tRNA(Phe) + 37 L-Prolyl-tRNA(Pro) + 51 L-Seryl-tRNA(Ser) + 53 L-Threonyl-tRNA(Thr) + 14 L-Tryptophanyl-tRNA(Trp) + 80 L-Valyl-tRNA(Val) + 53 L-Aspartyl-tRNA(Asp) + 62 L-Glutamyl-tRNA(Glu) → 3590 H+ + 3590 Phosphate + 1795 ADP + 1795 GDP + 21 tRNA(Tyr) + 87 tRNA(Ala) + 35 tRNA(Arg) + 24 tRNA(Asn) + 10 tRNA(Cys) + 25 tRNA(Gln) + 70 tRNA(Gly) + 15 tRNA(His) + 66 tRNA(Ile) + 86 tRNA(Leu) + 46 tRNA(Lys) + 23 tRNA(Met) + 39 tRNA(Phe) + 37 tRNA(Pro) + 51 tRNA(Ser) + 53 tRNA(Thr) + 14 tRNA(Trp) + 80 tRNA(Val) + 53 tRNA(Asp) + 62 tRNA (Glu) + PAS_chr1-1_0002_peptide  (cytoplasm)

1191. PAS_chr1-1_0002_Post_translation_PSTA_sec_RAC_complex
   PAS_chr1-1_0002_peptide → PAS_chr1-1_0002_translocate_1  (cytoplasm)

1192. PAS_chr1-1_0002_Post_translation_PSTA_sec_Ssa1_Ydj1_Snl1_complex
   H2O + ATP + PAS_chr1-1_0002_translocate_1 → H+ + Phosphate + ADP + PAS_chr1-1_0002_translocate_2  (cytoplasm)

1193. PAS_chr1-1_0002_Post_translation_PSTA_sec_SEC61SEC63C_complex
   PAS_chr1-1_0002_translocate_2 → PAS_chr1-1_0002_translocate_3  (cytoplasm)

1194. tyrosyl-tRNA synthetase (TYRTRS_no_1_fwd)
   ATP + L-Tyrosine + tRNA(Tyr) → Diphosphate + AMP + L-Tyrosyl-tRNA(Tyr)  (cytoplasm)
   Genes: PAS_chr4_0522

1195. r_PAS_chr1-1_0005_peptide_translation
   4270 H2O + 2135 ATP + 2135 GTP + 27 L-Tyrosyl-tRNA(Tyr) + 52 L-Alanyl-tRNA(Ala) + 54 L-Arginyl-tRNA(Arg) + 43 L-Asparaginyl-tRNA(Asn) + 16 L-Cysteinyl-tRNA(Cys) + 31 L-Glutaminyl-tRNA(Gln) + 53 Glycyl-tRNA(Gly) + 25 L-Histidyl-tRNA(His) + 57 L-Isoleucyl-tRNA(Ile) + 103 L-Leucyl-tRNA(Leu) + 95 L-Lysine-tRNA (Lys) + 21 L-Methionyl-tRNA (Met) + 48 L-Phenylalanyl-tRNA(Phe) + 53 L-Prolyl-tRNA(Pro) + 100 L-Seryl-tRNA(Ser) + 51 L-Threonyl-tRNA(Thr) + 10 L-Tryptophanyl-tRNA(Trp) + 80 L-Valyl-tRNA(Val) + 73 L-Aspartyl-tRNA(Asp) + 75 L-Glutamyl-tRNA(Glu) → 4270 H+ + 4270 Phosphate + 2135 ADP + 2135 GDP + 27 tRNA(Tyr) + 52 tRNA(Ala) + 54 tRNA(Arg) + 43 tRNA(Asn) + 16 tRNA(Cys) + 31 tRNA(Gln) + 53 tRNA(Gly) + 25 tRNA(His) + 57 tRNA(Ile) + 103 tRNA(Leu) + 95 tRNA(Lys) + 21 tRNA(Met) + 48 tRNA(Phe) + 53 tRNA(Pro) + 100 tRNA(Ser) + 51 tRNA(Thr) + 10 tRNA(Trp) + 80 tRNA(Val) + 73 tRNA(Asp) + 75 tRNA (Glu) + PAS_chr1-1_0005_peptide  (cytoplasm)

1196. PAS_chr1-1_0005 folding into c (PAS_chr1-1_0005_folding_c)
   PAS_chr1-1_0005_peptide → PAS_chr1-1_0005_folding  (cytoplasm)

1197. PMI23456PH_no_1_fwd_complex_formation
   PAS_chr1-1_0005_folding → PMI23456PH_no_1_fwd_complex  (cytoplasm)

1198. PMI23456PS_no_1_fwd_complex_formation
   PAS_chr1-1_0005_folding → PMI23456PS_no_1_fwd_complex  (cytoplasm)

1199. PMI12456PH_no_1_fwd_complex_formation
   PAS_chr1-1_0005_folding → PMI12456PH_no_1_fwd_complex  (cytoplasm)

1200. PMI12456PS_no_1_fwd_complex_formation
   PAS_chr1-1_0005_folding → PMI12456PS_no_1_fwd_complex  (cytoplasm)

1201. DPMI2346PH1_no_1_fwd_complex_formation
   PAS_chr1-1_0005_folding → DPMI2346PH1_no_1_fwd_complex  (cytoplasm)

1202. DPMI2346PS1_no_1_fwd_complex_formation
   PAS_chr1-1_0005_folding → DPMI2346PS1_no_1_fwd_complex  (cytoplasm)

1203. DPMI2346PH5_no_1_fwd_complex_formation
   PAS_chr1-1_0005_folding → DPMI2346PH5_no_1_fwd_complex  (cytoplasm)

1204. DPMI2346PS5_no_1_fwd_complex_formation
   PAS_chr1-1_0005_folding → DPMI2346PS5_no_1_fwd_complex  (cytoplasm)

1205. DPMI1246PH3_no_1_fwd_complex_formation
   PAS_chr1-1_0005_folding → DPMI1246PH3_no_1_fwd_complex  (cytoplasm)

1206. DPMI1246PS3_no_1_fwd_complex_formation
   PAS_chr1-1_0005_folding → DPMI1246PS3_no_1_fwd_complex  (cytoplasm)

1207. DPMI1246PH5_no_1_fwd_complex_formation
   PAS_chr1-1_0005_folding → DPMI1246PH5_no_1_fwd_complex  (cytoplasm)

1208. DPMI1246PS5_no_1_fwd_complex_formation
   PAS_chr1-1_0005_folding → DPMI1246PS5_no_1_fwd_complex  (cytoplasm)

1209. PAS_chr1-1_0005 Misfolding (PAS_chr1-1_0005_misfold_c)
   PAS_chr1-1_0005_folding → PAS_chr1-1_0005_misfolding  (cytoplasm)

1210. PAS_chr1-1_0005 Misfolding (PAS_chr1-1_0005_degradation_misfolding_c)
   PAS_chr1-1_0005_misfolding → PAS_chr1-1_0005_subunit  (cytoplasm)

1211. r_PAS_chr1-1_0005_subunit_degradation
   1385 H2O + 1385 ATP + PAS_chr1-1_0005_subunit → 1385 H+ + 1385 Phosphate + 31 L-Glutamine + 75 L-Glutamate + 1385 ADP + 21 L-Methionine + 100 L-Serine + 52 L-Alanine + 73 L-Aspartate + 53 Glycine + 43 L-Asparagine + 54 L-Arginine + 10 L-Tryptophan + 48 L-Phenylalanine + 95 L-Lysine + 27 L-Tyrosine + 51 L-Threonine + 16 L-Cysteine + 103 L-Leucine + 25 L-Histidine + 80 L-Valine + 53 L-Proline + 57 L-Isoleucine  (cytoplasm)

1212. valine transaminase (VALTA_no_1_fwd)
   2-Oxoglutarate + L-Valine → L-Glutamate + 3-Methyl-2-oxobutanoate  (cytoplasm)
   Genes: PAS_chr4_0248

1213. 2-isopropylmalate synthase (IPPS_no_1_fwd)
   H2O + Acetyl-CoA + 3-Methyl-2-oxobutanoate → H+ + CoA + 3-Carboxy-3-hydroxy-4-methylpentanoate  (cytoplasm)
   Genes: PAS_chr2-1_0415

1214. 2-isopropylmalate hydratase (IPPMIb_no_1_rvs)
   3-Carboxy-3-hydroxy-4-methylpentanoate → H2O + 2-Isopropylmaleate  (cytoplasm)
   Genes: PAS_chr2-1_0368

1215. 3-isopropylmalate dehydratase (IPPMIa_no_1_rvs)
   H2O + 2-Isopropylmaleate → 3-Carboxy-2-hydroxy-4-methylpentanoate  (cytoplasm)
   Genes: PAS_chr2-1_0368

1216. 3-Isopropylmalate 3-methyltransferase (3IPM3MT_no_1_fwd)
   S-Adenosyl-L-methionine + 3-Carboxy-2-hydroxy-4-methylpentanoate → S-Adenosyl-L-homocysteine + 3-isopropylmalate-methyl-ester  (cytoplasm)
   Genes: PAS_chr3_0330

1217. 3-isopropylmalate dehydrogenase (IPMD_no_1_fwd)
   NAD+ + 3-Carboxy-2-hydroxy-4-methylpentanoate → H+ + NADH + 3-Carboxy-4-methyl-2-oxopentanoate  (cytoplasm)
   Genes: PAS_chr3_0039

1218. 2-Oxo-4-methyl-3-carboxypentanoate decarboxylation (OMCDC_no_1_fwd)
   H+ + 3-Carboxy-4-methyl-2-oxopentanoate → CO2 + 4-Methyl-2-oxopentanoate  (cytoplasm)
   Genes: PAS_chr4_0248

1219. 3-isopropylmalate dehydratase (IPPMIa_no_1_fwd)
   3-Carboxy-2-hydroxy-4-methylpentanoate → H2O + 2-Isopropylmaleate  (cytoplasm)
   Genes: PAS_chr2-1_0368

1220. 2-isopropylmalate hydratase (IPPMIb_no_1_fwd)
   H2O + 2-Isopropylmaleate → 3-Carboxy-3-hydroxy-4-methylpentanoate  (cytoplasm)
   Genes: PAS_chr2-1_0368

1221. Valyl-tRNA synthetase (VALTRS_no_1_fwd)
   ATP + L-Valine + tRNA(Val) → Diphosphate + AMP + L-Valyl-tRNA(Val)  (cytoplasm)
   Genes: PAS_chr3_0754

1222. r_PAS_chr1-1_0006_peptide_translation
   1706 H2O + 853 ATP + 853 GTP + 10 L-Tyrosyl-tRNA(Tyr) + 40 L-Alanyl-tRNA(Ala) + 16 L-Arginyl-tRNA(Arg) + 25 L-Asparaginyl-tRNA(Asn) + 9 L-Cysteinyl-tRNA(Cys) + 13 L-Glutaminyl-tRNA(Gln) + 26 Glycyl-tRNA(Gly) + 12 L-Histidyl-tRNA(His) + 35 L-Isoleucyl-tRNA(Ile) + 29 L-Leucyl-tRNA(Leu) + 34 L-Lysine-tRNA (Lys) + 12 L-Methionyl-tRNA (Met) + 15 L-Phenylalanyl-tRNA(Phe) + 15 L-Prolyl-tRNA(Pro) + 30 L-Seryl-tRNA(Ser) + 16 L-Threonyl-tRNA(Thr) + L-Tryptophanyl-tRNA(Trp) + 31 L-Valyl-tRNA(Val) + 35 L-Aspartyl-tRNA(Asp) + 22 L-Glutamyl-tRNA(Glu) → 1706 H+ + 1706 Phosphate + 853 ADP + 853 GDP + 10 tRNA(Tyr) + 40 tRNA(Ala) + 16 tRNA(Arg) + 25 tRNA(Asn) + 9 tRNA(Cys) + 13 tRNA(Gln) + 26 tRNA(Gly) + 12 tRNA(His) + 35 tRNA(Ile) + 29 tRNA(Leu) + 34 tRNA(Lys) + 12 tRNA(Met) + 15 tRNA(Phe) + 15 tRNA(Pro) + 30 tRNA(Ser) + 16 tRNA(Thr) + tRNA(Trp) + 31 tRNA(Val) + 35 tRNA(Asp) + 22 tRNA (Glu) + PAS_chr1-1_0006_peptide  (cytoplasm)

1223. PAS_chr1-1_0006 folding into c (PAS_chr1-1_0006_folding_c)
   PAS_chr1-1_0006_peptide → PAS_chr1-1_0006_folding  (cytoplasm)

1224. PRPPS_no_4_fwd_complex_formation
   PAS_chr1-1_0006_folding → PRPPS_no_4_fwd_complex  (cytoplasm)

1225. PRPPS_no_4_rvs_complex_formation
   PAS_chr1-1_0006_folding → PRPPS_no_4_rvs_complex  (cytoplasm)

1226. PAS_chr1-1_0006 Misfolding (PAS_chr1-1_0006_misfold_c)
   PAS_chr1-1_0006_folding → PAS_chr1-1_0006_misfolding  (cytoplasm)

1227. PAS_chr1-1_0006 Misfolding (PAS_chr1-1_0006_degradation_misfolding_c)
   PAS_chr1-1_0006_misfolding → PAS_chr1-1_0006_subunit  (cytoplasm)

1228. r_PAS_chr1-1_0006_subunit_degradation
   552 H2O + 552 ATP + PAS_chr1-1_0006_subunit → 552 H+ + 552 Phosphate + 13 L-Glutamine + 22 L-Glutamate + 552 ADP + 12 L-Methionine + 30 L-Serine + 40 L-Alanine + 35 L-Aspartate + 26 Glycine + 25 L-Asparagine + 16 L-Arginine + L-Tryptophan + 15 L-Phenylalanine + 34 L-Lysine + 10 L-Tyrosine + 16 L-Threonine + 9 L-Cysteine + 29 L-Leucine + 12 L-Histidine + 31 L-Valine + 15 L-Proline + 35 L-Isoleucine  (cytoplasm)

1229. r_PAS_chr1-1_0008_peptide_translation
   8282 H2O + 4141 ATP + 4141 GTP + 66 L-Tyrosyl-tRNA(Tyr) + 138 L-Alanyl-tRNA(Ala) + 73 L-Arginyl-tRNA(Arg) + 86 L-Asparaginyl-tRNA(Asn) + 14 L-Cysteinyl-tRNA(Cys) + 85 L-Glutaminyl-tRNA(Gln) + 143 Glycyl-tRNA(Gly) + 41 L-Histidyl-tRNA(His) + 133 L-Isoleucyl-tRNA(Ile) + 186 L-Leucyl-tRNA(Leu) + 147 L-Lysine-tRNA (Lys) + 40 L-Methionyl-tRNA (Met) + 103 L-Phenylalanyl-tRNA(Phe) + 102 L-Prolyl-tRNA(Pro) + 167 L-Seryl-tRNA(Ser) + 125 L-Threonyl-tRNA(Thr) + 23 L-Tryptophanyl-tRNA(Trp) + 160 L-Valyl-tRNA(Val) + 97 L-Aspartyl-tRNA(Asp) + 141 L-Glutamyl-tRNA(Glu) → 8282 H+ + 8282 Phosphate + 4141 ADP + 4141 GDP + 66 tRNA(Tyr) + 138 tRNA(Ala) + 73 tRNA(Arg) + 86 tRNA(Asn) + 14 tRNA(Cys) + 85 tRNA(Gln) + 143 tRNA(Gly) + 41 tRNA(His) + 133 tRNA(Ile) + 186 tRNA(Leu) + 147 tRNA(Lys) + 40 tRNA(Met) + 103 tRNA(Phe) + 102 tRNA(Pro) + 167 tRNA(Ser) + 125 tRNA(Thr) + 23 tRNA(Trp) + 160 tRNA(Val) + 97 tRNA(Asp) + 141 tRNA (Glu) + PAS_chr1-1_0008_peptide  (cytoplasm)

1230. PAS_chr1-1_0008 folding into c (PAS_chr1-1_0008_folding_c)
   PAS_chr1-1_0008_peptide → PAS_chr1-1_0008_folding  (cytoplasm)

1231. ACOATA_no_1_fwd_complex_formation
   PAS_chr1-1_0008_folding + PAS_chr1-4_0295_folding → ACOATA_no_1_fwd_complex  (cytoplasm)

1232. ACOATA_no_1_rvs_complex_formation
   PAS_chr1-1_0008_folding + PAS_chr1-4_0295_folding → ACOATA_no_1_rvs_complex  (cytoplasm)

1233. FA120ACPH_no_1_fwd_complex_formation
   PAS_chr1-1_0008_folding + PAS_chr1-4_0295_folding → FA120ACPH_no_1_fwd_complex  (cytoplasm)

1234. FA120ACPH_no_1_rvs_complex_formation
   PAS_chr1-1_0008_folding + PAS_chr1-4_0295_folding → FA120ACPH_no_1_rvs_complex  (cytoplasm)

1235. FA140ACPH_no_1_fwd_complex_formation
   PAS_chr1-1_0008_folding + PAS_chr1-4_0295_folding → FA140ACPH_no_1_fwd_complex  (cytoplasm)

1236. FA140ACPH_no_1_rvs_complex_formation
   PAS_chr1-1_0008_folding + PAS_chr1-4_0295_folding → FA140ACPH_no_1_rvs_complex  (cytoplasm)

1237. FA160ACPH_no_1_fwd_complex_formation
   PAS_chr1-1_0008_folding + PAS_chr1-4_0295_folding → FA160ACPH_no_1_fwd_complex  (cytoplasm)

1238. FA160ACPH_no_1_rvs_complex_formation
   PAS_chr1-1_0008_folding + PAS_chr1-4_0295_folding → FA160ACPH_no_1_rvs_complex  (cytoplasm)

1239. FA180ACPH_no_1_fwd_complex_formation
   PAS_chr1-1_0008_folding + PAS_chr1-4_0295_folding → FA180ACPH_no_1_fwd_complex  (cytoplasm)

1240. FA180ACPH_no_1_rvs_complex_formation
   PAS_chr1-1_0008_folding + PAS_chr1-4_0295_folding → FA180ACPH_no_1_rvs_complex  (cytoplasm)

1241. MCOATA_no_1_fwd_complex_formation
   PAS_chr1-1_0008_folding + PAS_chr1-4_0295_folding → MCOATA_no_1_fwd_complex  (cytoplasm)

1242. MCOATA_no_1_rvs_complex_formation
   PAS_chr1-1_0008_folding + PAS_chr1-4_0295_folding → MCOATA_no_1_rvs_complex  (cytoplasm)

1243. FAS1_4_no_1_fwd_complex_formation
   PAS_chr1-1_0008_folding + PAS_chr1-4_0295_folding → FAS1_4_no_1_fwd_complex  (cytoplasm)

1244. FAS1_6_no_1_fwd_complex_formation
   PAS_chr1-1_0008_folding + PAS_chr1-4_0295_folding → FAS1_6_no_1_fwd_complex  (cytoplasm)

1245. FAS1_8_no_1_fwd_complex_formation
   PAS_chr1-1_0008_folding + PAS_chr1-4_0295_folding → FAS1_8_no_1_fwd_complex  (cytoplasm)

1246. FAS1_10_no_1_fwd_complex_formation
   PAS_chr1-1_0008_folding + PAS_chr1-4_0295_folding → FAS1_10_no_1_fwd_complex  (cytoplasm)

1247. FAS1_12_no_1_fwd_complex_formation
   PAS_chr1-1_0008_folding + PAS_chr1-4_0295_folding → FAS1_12_no_1_fwd_complex  (cytoplasm)

1248. FAS1_14_no_1_fwd_complex_formation
   PAS_chr1-1_0008_folding + PAS_chr1-4_0295_folding → FAS1_14_no_1_fwd_complex  (cytoplasm)

1249. FAS1_16_no_1_fwd_complex_formation
   PAS_chr1-1_0008_folding + PAS_chr1-4_0295_folding → FAS1_16_no_1_fwd_complex  (cytoplasm)

1250. FAS1_18_no_1_fwd_complex_formation
   PAS_chr1-1_0008_folding + PAS_chr1-4_0295_folding → FAS1_18_no_1_fwd_complex  (cytoplasm)

1251. FAS2_4_no_1_fwd_complex_formation
   PAS_chr1-1_0008_folding + PAS_chr1-4_0295_folding → FAS2_4_no_1_fwd_complex  (cytoplasm)

1252. FAS2_6_no_1_fwd_complex_formation
   PAS_chr1-1_0008_folding + PAS_chr1-4_0295_folding → FAS2_6_no_1_fwd_complex  (cytoplasm)

1253. FAS2_8_no_1_fwd_complex_formation
   PAS_chr1-1_0008_folding + PAS_chr1-4_0295_folding → FAS2_8_no_1_fwd_complex  (cytoplasm)

1254. FAS2_10_no_1_fwd_complex_formation
   PAS_chr1-1_0008_folding + PAS_chr1-4_0295_folding → FAS2_10_no_1_fwd_complex  (cytoplasm)

1255. FAS2_12_no_1_fwd_complex_formation
   PAS_chr1-1_0008_folding + PAS_chr1-4_0295_folding → FAS2_12_no_1_fwd_complex  (cytoplasm)

1256. FAS2_14_no_1_fwd_complex_formation
   PAS_chr1-1_0008_folding + PAS_chr1-4_0295_folding → FAS2_14_no_1_fwd_complex  (cytoplasm)

1257. FAS2_16_no_1_fwd_complex_formation
   PAS_chr1-1_0008_folding + PAS_chr1-4_0295_folding → FAS2_16_no_1_fwd_complex  (cytoplasm)

1258. FAS2_18_no_1_fwd_complex_formation
   PAS_chr1-1_0008_folding + PAS_chr1-4_0295_folding → FAS2_18_no_1_fwd_complex  (cytoplasm)

1259. FAS3_4_no_1_fwd_complex_formation
   PAS_chr1-1_0008_folding + PAS_chr1-4_0295_folding → FAS3_4_no_1_fwd_complex  (cytoplasm)

1260. FAS3_6_no_1_fwd_complex_formation
   PAS_chr1-1_0008_folding + PAS_chr1-4_0295_folding → FAS3_6_no_1_fwd_complex  (cytoplasm)

1261. FAS3_8_no_1_fwd_complex_formation
   PAS_chr1-1_0008_folding + PAS_chr1-4_0295_folding → FAS3_8_no_1_fwd_complex  (cytoplasm)

1262. FAS3_10_no_1_fwd_complex_formation
   PAS_chr1-1_0008_folding + PAS_chr1-4_0295_folding → FAS3_10_no_1_fwd_complex  (cytoplasm)

1263. FAS3_12_no_1_fwd_complex_formation
   PAS_chr1-1_0008_folding + PAS_chr1-4_0295_folding → FAS3_12_no_1_fwd_complex  (cytoplasm)

1264. FAS3_14_no_1_fwd_complex_formation
   PAS_chr1-1_0008_folding + PAS_chr1-4_0295_folding → FAS3_14_no_1_fwd_complex  (cytoplasm)

1265. FAS3_16_no_1_fwd_complex_formation
   PAS_chr1-1_0008_folding + PAS_chr1-4_0295_folding → FAS3_16_no_1_fwd_complex  (cytoplasm)

1266. FAS3_18_no_1_fwd_complex_formation
   PAS_chr1-1_0008_folding + PAS_chr1-4_0295_folding → FAS3_18_no_1_fwd_complex  (cytoplasm)

1267. FAS4_4_no_1_fwd_complex_formation
   PAS_chr1-1_0008_folding + PAS_chr1-4_0295_folding → FAS4_4_no_1_fwd_complex  (cytoplasm)

1268. FAS4_6_no_1_fwd_complex_formation
   PAS_chr1-1_0008_folding + PAS_chr1-4_0295_folding → FAS4_6_no_1_fwd_complex  (cytoplasm)

1269. FAS4_8_no_1_fwd_complex_formation
   PAS_chr1-1_0008_folding + PAS_chr1-4_0295_folding → FAS4_8_no_1_fwd_complex  (cytoplasm)

1270. FAS4_10_no_1_fwd_complex_formation
   PAS_chr1-1_0008_folding + PAS_chr1-4_0295_folding → FAS4_10_no_1_fwd_complex  (cytoplasm)

1271. FAS4_12_no_1_fwd_complex_formation
   PAS_chr1-1_0008_folding + PAS_chr1-4_0295_folding → FAS4_12_no_1_fwd_complex  (cytoplasm)

1272. FAS4_14_no_1_fwd_complex_formation
   PAS_chr1-1_0008_folding + PAS_chr1-4_0295_folding → FAS4_14_no_1_fwd_complex  (cytoplasm)

1273. FAS4_16_no_1_fwd_complex_formation
   PAS_chr1-1_0008_folding + PAS_chr1-4_0295_folding → FAS4_16_no_1_fwd_complex  (cytoplasm)

1274. FAS4_18_no_1_fwd_complex_formation
   PAS_chr1-1_0008_folding + PAS_chr1-4_0295_folding → FAS4_18_no_1_fwd_complex  (cytoplasm)

1275. FAS5_12_no_1_fwd_complex_formation
   PAS_chr1-1_0008_folding + PAS_chr1-4_0295_folding → FAS5_12_no_1_fwd_complex  (cytoplasm)

1276. FAS5_14_no_1_fwd_complex_formation
   PAS_chr1-1_0008_folding + PAS_chr1-4_0295_folding → FAS5_14_no_1_fwd_complex  (cytoplasm)

1277. FAS5_16_no_1_fwd_complex_formation
   PAS_chr1-1_0008_folding + PAS_chr1-4_0295_folding → FAS5_16_no_1_fwd_complex  (cytoplasm)

1278. FAS5_18_no_1_fwd_complex_formation
   PAS_chr1-1_0008_folding + PAS_chr1-4_0295_folding → FAS5_18_no_1_fwd_complex  (cytoplasm)

1279. PAS_chr1-1_0008 Misfolding (PAS_chr1-1_0008_misfold_c)
   PAS_chr1-1_0008_folding → PAS_chr1-1_0008_misfolding  (cytoplasm)

1280. PAS_chr1-1_0008 Misfolding (PAS_chr1-1_0008_degradation_misfolding_c)
   PAS_chr1-1_0008_misfolding → PAS_chr1-1_0008_subunit  (cytoplasm)

1281. r_PAS_chr1-1_0008_subunit_degradation
   2689 H2O + 2689 ATP + PAS_chr1-1_0008_subunit → 2689 H+ + 2689 Phosphate + 85 L-Glutamine + 141 L-Glutamate + 2689 ADP + 40 L-Methionine + 167 L-Serine + 138 L-Alanine + 97 L-Aspartate + 143 Glycine + 86 L-Asparagine + 73 L-Arginine + 23 L-Tryptophan + 103 L-Phenylalanine + 147 L-Lysine + 66 L-Tyrosine + 125 L-Threonine + 14 L-Cysteine + 186 L-Leucine + 41 L-Histidine + 160 L-Valine + 102 L-Proline + 133 L-Isoleucine  (cytoplasm)

1282. r_PAS_chr1-1_0009_peptide_translation
   5910 H2O + 2955 ATP + 2955 GTP + 58 L-Tyrosyl-tRNA(Tyr) + 88 L-Alanyl-tRNA(Ala) + 72 L-Arginyl-tRNA(Arg) + 78 L-Asparaginyl-tRNA(Asn) + 9 L-Cysteinyl-tRNA(Cys) + 50 L-Glutaminyl-tRNA(Gln) + 82 Glycyl-tRNA(Gly) + 33 L-Histidyl-tRNA(His) + 98 L-Isoleucyl-tRNA(Ile) + 147 L-Leucyl-tRNA(Leu) + 84 L-Lysine-tRNA (Lys) + 28 L-Methionyl-tRNA (Met) + 61 L-Phenylalanyl-tRNA(Phe) + 64 L-Prolyl-tRNA(Pro) + 168 L-Seryl-tRNA(Ser) + 75 L-Threonyl-tRNA(Thr) + 13 L-Tryptophanyl-tRNA(Trp) + 105 L-Valyl-tRNA(Val) + 76 L-Aspartyl-tRNA(Asp) + 88 L-Glutamyl-tRNA(Glu) → 5910 H+ + 5910 Phosphate + 2955 ADP + 2955 GDP + 58 tRNA(Tyr) + 88 tRNA(Ala) + 72 tRNA(Arg) + 78 tRNA(Asn) + 9 tRNA(Cys) + 50 tRNA(Gln) + 82 tRNA(Gly) + 33 tRNA(His) + 98 tRNA(Ile) + 147 tRNA(Leu) + 84 tRNA(Lys) + 28 tRNA(Met) + 61 tRNA(Phe) + 64 tRNA(Pro) + 168 tRNA(Ser) + 75 tRNA(Thr) + 13 tRNA(Trp) + 105 tRNA(Val) + 76 tRNA(Asp) + 88 tRNA (Glu) + PAS_chr1-1_0009_peptide  (cytoplasm)

1283. PAS_chr1-1_0009 signal peptide recognition (PAS_chr1-1_0009_co_translation_TC_sec_SRPC_complex)
   PAS_chr1-1_0009_peptide → PAS_chr1-1_0009_translocate_1  (cytoplasm)

1284. PAS_chr1-1_0009 signal peptide recognition (PAS_chr1-1_0009_co_translation_TC_sec_SRC_complex)
   PAS_chr1-1_0009_translocate_1 → PAS_chr1-1_0009_translocate_2  (cytoplasm)

1285. Biding of PAS_chr1-1_0009-SRPC-SRC to the translocator SEC61C SRCPC and SRC dissociation (PAS_chr1-1_0009_co_translation_TC_sec_SEC61C_complex)
   2 H2O + 2 GTP + PAS_chr1-1_0009_translocate_2 → H+ + 2 Phosphate + 2 GDP + PAS_chr1-1_0009_translocate_3  (cytoplasm)

1286. Biding of PAS_chr1-1_0009-SRPC-SRC to the translocator SEC61C alternative SRCPC and SRC dissociation (PAS_chr1-1_0009_co_translation_TC_sec_SSH1C_complex)
   2 H2O + 2 GTP + PAS_chr1-1_0009_translocate_2 → H+ + 2 Phosphate + 2 GDP + PAS_chr1-1_0009_translocate_3  (cytoplasm)

1287. r_PAS_chr1-1_0013_peptide_translation
   2174 H2O + 1087 ATP + 1087 GTP + 25 L-Tyrosyl-tRNA(Tyr) + 18 L-Alanyl-tRNA(Ala) + 25 L-Arginyl-tRNA(Arg) + 26 L-Asparaginyl-tRNA(Asn) + 6 L-Cysteinyl-tRNA(Cys) + 22 L-Glutaminyl-tRNA(Gln) + 35 Glycyl-tRNA(Gly) + 27 L-Histidyl-tRNA(His) + 47 L-Isoleucyl-tRNA(Ile) + 55 L-Leucyl-tRNA(Leu) + 32 L-Lysine-tRNA (Lys) + 12 L-Methionyl-tRNA (Met) + 34 L-Phenylalanyl-tRNA(Phe) + 20 L-Prolyl-tRNA(Pro) + 35 L-Seryl-tRNA(Ser) + 22 L-Threonyl-tRNA(Thr) + 15 L-Tryptophanyl-tRNA(Trp) + 37 L-Valyl-tRNA(Val) + 26 L-Aspartyl-tRNA(Asp) + 24 L-Glutamyl-tRNA(Glu) → 2174 H+ + 2174 Phosphate + 1087 ADP + 1087 GDP + 25 tRNA(Tyr) + 18 tRNA(Ala) + 25 tRNA(Arg) + 26 tRNA(Asn) + 6 tRNA(Cys) + 22 tRNA(Gln) + 35 tRNA(Gly) + 27 tRNA(His) + 47 tRNA(Ile) + 55 tRNA(Leu) + 32 tRNA(Lys) + 12 tRNA(Met) + 34 tRNA(Phe) + 20 tRNA(Pro) + 35 tRNA(Ser) + 22 tRNA(Thr) + 15 tRNA(Trp) + 37 tRNA(Val) + 26 tRNA(Asp) + 24 tRNA (Glu) + PAS_chr1-1_0013_peptide  (cytoplasm)

1288. PAS_chr1-1_0013_Post_translation_PSTA_sec_RAC_complex
   PAS_chr1-1_0013_peptide → PAS_chr1-1_0013_translocate_1  (cytoplasm)

1289. PAS_chr1-1_0013_Post_translation_PSTA_sec_Ssa1_Ydj1_Snl1_complex
   H2O + ATP + PAS_chr1-1_0013_translocate_1 → H+ + Phosphate + ADP + PAS_chr1-1_0013_translocate_2  (cytoplasm)

1290. PAS_chr1-1_0013_Post_translation_PSTA_sec_SEC61SEC63C_complex
   PAS_chr1-1_0013_translocate_2 → PAS_chr1-1_0013_translocate_3  (cytoplasm)

1291. r_PAS_chr1-1_0028_peptide_translation
   2126 H2O + 1063 ATP + 1063 GTP + 15 L-Tyrosyl-tRNA(Tyr) + 38 L-Alanyl-tRNA(Ala) + 23 L-Arginyl-tRNA(Arg) + 21 L-Asparaginyl-tRNA(Asn) + 14 L-Cysteinyl-tRNA(Cys) + 24 L-Glutaminyl-tRNA(Gln) + 51 Glycyl-tRNA(Gly) + 4 L-Histidyl-tRNA(His) + 45 L-Isoleucyl-tRNA(Ile) + 53 L-Leucyl-tRNA(Leu) + 18 L-Lysine-tRNA (Lys) + 17 L-Methionyl-tRNA (Met) + 45 L-Phenylalanyl-tRNA(Phe) + 17 L-Prolyl-tRNA(Pro) + 25 L-Seryl-tRNA(Ser) + 36 L-Threonyl-tRNA(Thr) + 9 L-Tryptophanyl-tRNA(Trp) + 37 L-Valyl-tRNA(Val) + 21 L-Aspartyl-tRNA(Asp) + 18 L-Glutamyl-tRNA(Glu) → 2126 H+ + 2126 Phosphate + 1063 ADP + 1063 GDP + 15 tRNA(Tyr) + 38 tRNA(Ala) + 23 tRNA(Arg) + 21 tRNA(Asn) + 14 tRNA(Cys) + 24 tRNA(Gln) + 51 tRNA(Gly) + 4 tRNA(His) + 45 tRNA(Ile) + 53 tRNA(Leu) + 18 tRNA(Lys) + 17 tRNA(Met) + 45 tRNA(Phe) + 17 tRNA(Pro) + 25 tRNA(Ser) + 36 tRNA(Thr) + 9 tRNA(Trp) + 37 tRNA(Val) + 21 tRNA(Asp) + 18 tRNA (Glu) + PAS_chr1-1_0028_peptide  (cytoplasm)

1292. PAS_chr1-1_0028_Post_translation_PSTA_sec_RAC_complex
   PAS_chr1-1_0028_peptide → PAS_chr1-1_0028_translocate_1  (cytoplasm)

1293. PAS_chr1-1_0028_Post_translation_PSTA_sec_Ssa1_Ydj1_Snl1_complex
   H2O + ATP + PAS_chr1-1_0028_translocate_1 → H+ + Phosphate + ADP + PAS_chr1-1_0028_translocate_2  (cytoplasm)

1294. PAS_chr1-1_0028_Post_translation_PSTA_sec_SEC61SEC63C_complex
   PAS_chr1-1_0028_translocate_2 → PAS_chr1-1_0028_translocate_3  (cytoplasm)

1295. r_PAS_chr1-1_0030_peptide_translation
   2342 H2O + 1171 ATP + 1171 GTP + 19 L-Tyrosyl-tRNA(Tyr) + 55 L-Alanyl-tRNA(Ala) + 18 L-Arginyl-tRNA(Arg) + 22 L-Asparaginyl-tRNA(Asn) + 9 L-Cysteinyl-tRNA(Cys) + 12 L-Glutaminyl-tRNA(Gln) + 52 Glycyl-tRNA(Gly) + 4 L-Histidyl-tRNA(His) + 51 L-Isoleucyl-tRNA(Ile) + 61 L-Leucyl-tRNA(Leu) + 30 L-Lysine-tRNA (Lys) + 14 L-Methionyl-tRNA (Met) + 36 L-Phenylalanyl-tRNA(Phe) + 22 L-Prolyl-tRNA(Pro) + 48 L-Seryl-tRNA(Ser) + 23 L-Threonyl-tRNA(Thr) + 15 L-Tryptophanyl-tRNA(Trp) + 50 L-Valyl-tRNA(Val) + 16 L-Aspartyl-tRNA(Asp) + 28 L-Glutamyl-tRNA(Glu) → 2342 H+ + 2342 Phosphate + 1171 ADP + 1171 GDP + 19 tRNA(Tyr) + 55 tRNA(Ala) + 18 tRNA(Arg) + 22 tRNA(Asn) + 9 tRNA(Cys) + 12 tRNA(Gln) + 52 tRNA(Gly) + 4 tRNA(His) + 51 tRNA(Ile) + 61 tRNA(Leu) + 30 tRNA(Lys) + 14 tRNA(Met) + 36 tRNA(Phe) + 22 tRNA(Pro) + 48 tRNA(Ser) + 23 tRNA(Thr) + 15 tRNA(Trp) + 50 tRNA(Val) + 16 tRNA(Asp) + 28 tRNA (Glu) + PAS_chr1-1_0030_peptide  (cytoplasm)

1296. PAS_chr1-1_0030_Post_translation_PSTA_sec_RAC_complex
   PAS_chr1-1_0030_peptide → PAS_chr1-1_0030_translocate_1  (cytoplasm)

1297. PAS_chr1-1_0030_Post_translation_PSTA_sec_Ssa1_Ydj1_Snl1_complex
   H2O + ATP + PAS_chr1-1_0030_translocate_1 → H+ + Phosphate + ADP + PAS_chr1-1_0030_translocate_2  (cytoplasm)

1298. PAS_chr1-1_0030_Post_translation_PSTA_sec_SEC61SEC63C_complex
   PAS_chr1-1_0030_translocate_2 → PAS_chr1-1_0030_translocate_3  (cytoplasm)

1299. r_PAS_chr1-1_0044_peptide_translation
   1338 H2O + 669 ATP + 669 GTP + 11 L-Tyrosyl-tRNA(Tyr) + 15 L-Alanyl-tRNA(Ala) + 14 L-Arginyl-tRNA(Arg) + 17 L-Asparaginyl-tRNA(Asn) + 3 L-Cysteinyl-tRNA(Cys) + 13 L-Glutaminyl-tRNA(Gln) + 14 Glycyl-tRNA(Gly) + 11 L-Histidyl-tRNA(His) + 25 L-Isoleucyl-tRNA(Ile) + 44 L-Leucyl-tRNA(Leu) + 19 L-Lysine-tRNA (Lys) + 8 L-Methionyl-tRNA (Met) + 20 L-Phenylalanyl-tRNA(Phe) + 9 L-Prolyl-tRNA(Pro) + 26 L-Seryl-tRNA(Ser) + 18 L-Threonyl-tRNA(Thr) + 6 L-Tryptophanyl-tRNA(Trp) + 21 L-Valyl-tRNA(Val) + 22 L-Aspartyl-tRNA(Asp) + 18 L-Glutamyl-tRNA(Glu) → 1338 H+ + 1338 Phosphate + 669 ADP + 669 GDP + 11 tRNA(Tyr) + 15 tRNA(Ala) + 14 tRNA(Arg) + 17 tRNA(Asn) + 3 tRNA(Cys) + 13 tRNA(Gln) + 14 tRNA(Gly) + 11 tRNA(His) + 25 tRNA(Ile) + 44 tRNA(Leu) + 19 tRNA(Lys) + 8 tRNA(Met) + 20 tRNA(Phe) + 9 tRNA(Pro) + 26 tRNA(Ser) + 18 tRNA(Thr) + 6 tRNA(Trp) + 21 tRNA(Val) + 22 tRNA(Asp) + 18 tRNA (Glu) + PAS_chr1-1_0044_peptide  (cytoplasm)

1300. PAS_chr1-1_0044 signal peptide recognition (PAS_chr1-1_0044_co_translation_TC_sec_SRPC_complex)
   PAS_chr1-1_0044_peptide → PAS_chr1-1_0044_translocate_1  (cytoplasm)

1301. PAS_chr1-1_0044 signal peptide recognition (PAS_chr1-1_0044_co_translation_TC_sec_SRC_complex)
   PAS_chr1-1_0044_translocate_1 → PAS_chr1-1_0044_translocate_2  (cytoplasm)

1302. Biding of PAS_chr1-1_0044-SRPC-SRC to the translocator SEC61C SRCPC and SRC dissociation (PAS_chr1-1_0044_co_translation_TC_sec_SEC61C_complex)
   2 H2O + 2 GTP + PAS_chr1-1_0044_translocate_2 → H+ + 2 Phosphate + 2 GDP + PAS_chr1-1_0044_translocate_3  (cytoplasm)

1303. Biding of PAS_chr1-1_0044-SRPC-SRC to the translocator SEC61C alternative SRCPC and SRC dissociation (PAS_chr1-1_0044_co_translation_TC_sec_SSH1C_complex)
   2 H2O + 2 GTP + PAS_chr1-1_0044_translocate_2 → H+ + 2 Phosphate + 2 GDP + PAS_chr1-1_0044_translocate_3  (cytoplasm)

1304. r_PAS_chr1-1_0047_peptide_translation
   2166 H2O + 1083 ATP + 1083 GTP + 18 L-Tyrosyl-tRNA(Tyr) + 27 L-Alanyl-tRNA(Ala) + 27 L-Arginyl-tRNA(Arg) + 29 L-Asparaginyl-tRNA(Asn) + 3 L-Cysteinyl-tRNA(Cys) + 20 L-Glutaminyl-tRNA(Gln) + 24 Glycyl-tRNA(Gly) + 13 L-Histidyl-tRNA(His) + 40 L-Isoleucyl-tRNA(Ile) + 54 L-Leucyl-tRNA(Leu) + 40 L-Lysine-tRNA (Lys) + 11 L-Methionyl-tRNA (Met) + 33 L-Phenylalanyl-tRNA(Phe) + 27 L-Prolyl-tRNA(Pro) + 39 L-Seryl-tRNA(Ser) + 35 L-Threonyl-tRNA(Thr) + 3 L-Tryptophanyl-tRNA(Trp) + 29 L-Valyl-tRNA(Val) + 22 L-Aspartyl-tRNA(Asp) + 47 L-Glutamyl-tRNA(Glu) → 2166 H+ + 2166 Phosphate + 1083 ADP + 1083 GDP + 18 tRNA(Tyr) + 27 tRNA(Ala) + 27 tRNA(Arg) + 29 tRNA(Asn) + 3 tRNA(Cys) + 20 tRNA(Gln) + 24 tRNA(Gly) + 13 tRNA(His) + 40 tRNA(Ile) + 54 tRNA(Leu) + 40 tRNA(Lys) + 11 tRNA(Met) + 33 tRNA(Phe) + 27 tRNA(Pro) + 39 tRNA(Ser) + 35 tRNA(Thr) + 3 tRNA(Trp) + 29 tRNA(Val) + 22 tRNA(Asp) + 47 tRNA (Glu) + PAS_chr1-1_0047_peptide  (cytoplasm)

1305. r_PAS_chr1-1_0050_peptide_translation
   1898 H2O + 949 ATP + 949 GTP + 9 L-Tyrosyl-tRNA(Tyr) + 56 L-Alanyl-tRNA(Ala) + 17 L-Arginyl-tRNA(Arg) + 16 L-Asparaginyl-tRNA(Asn) + L-Cysteinyl-tRNA(Cys) + 13 L-Glutaminyl-tRNA(Gln) + 28 Glycyl-tRNA(Gly) + 4 L-Histidyl-tRNA(His) + 34 L-Isoleucyl-tRNA(Ile) + 35 L-Leucyl-tRNA(Leu) + 39 L-Lysine-tRNA (Lys) + 7 L-Methionyl-tRNA (Met) + 14 L-Phenylalanyl-tRNA(Phe) + 35 L-Prolyl-tRNA(Pro) + 44 L-Seryl-tRNA(Ser) + 30 L-Threonyl-tRNA(Thr) + 3 L-Tryptophanyl-tRNA(Trp) + 32 L-Valyl-tRNA(Val) + 21 L-Aspartyl-tRNA(Asp) + 36 L-Glutamyl-tRNA(Glu) → 1898 H+ + 1898 Phosphate + 949 ADP + 949 GDP + 9 tRNA(Tyr) + 56 tRNA(Ala) + 17 tRNA(Arg) + 16 tRNA(Asn) + tRNA(Cys) + 13 tRNA(Gln) + 28 tRNA(Gly) + 4 tRNA(His) + 34 tRNA(Ile) + 35 tRNA(Leu) + 39 tRNA(Lys) + 7 tRNA(Met) + 14 tRNA(Phe) + 35 tRNA(Pro) + 44 tRNA(Ser) + 30 tRNA(Thr) + 3 tRNA(Trp) + 32 tRNA(Val) + 21 tRNA(Asp) + 36 tRNA (Glu) + PAS_chr1-1_0050_peptide  (cytoplasm)

1306. r_PAS_chr1-1_0054_peptide_translation
   1546 H2O + 773 ATP + 773 GTP + 7 L-Tyrosyl-tRNA(Tyr) + 24 L-Alanyl-tRNA(Ala) + 22 L-Arginyl-tRNA(Arg) + 10 L-Asparaginyl-tRNA(Asn) + 4 L-Cysteinyl-tRNA(Cys) + 13 L-Glutaminyl-tRNA(Gln) + 26 Glycyl-tRNA(Gly) + 9 L-Histidyl-tRNA(His) + 32 L-Isoleucyl-tRNA(Ile) + 39 L-Leucyl-tRNA(Leu) + 34 L-Lysine-tRNA (Lys) + 16 L-Methionyl-tRNA (Met) + 8 L-Phenylalanyl-tRNA(Phe) + 18 L-Prolyl-tRNA(Pro) + 28 L-Seryl-tRNA(Ser) + 15 L-Threonyl-tRNA(Thr) + 29 L-Valyl-tRNA(Val) + 22 L-Aspartyl-tRNA(Asp) + 30 L-Glutamyl-tRNA(Glu) → 1546 H+ + 1546 Phosphate + 773 ADP + 773 GDP + 7 tRNA(Tyr) + 24 tRNA(Ala) + 22 tRNA(Arg) + 10 tRNA(Asn) + 4 tRNA(Cys) + 13 tRNA(Gln) + 26 tRNA(Gly) + 9 tRNA(His) + 32 tRNA(Ile) + 39 tRNA(Leu) + 34 tRNA(Lys) + 16 tRNA(Met) + 8 tRNA(Phe) + 18 tRNA(Pro) + 28 tRNA(Ser) + 15 tRNA(Thr) + 29 tRNA(Val) + 22 tRNA(Asp) + 30 tRNA (Glu) + PAS_chr1-1_0054_peptide  (cytoplasm)

1307. PAS_chr1-1_0054 folding into c (PAS_chr1-1_0054_folding_c)
   PAS_chr1-1_0054_peptide → PAS_chr1-1_0054_folding  (cytoplasm)

1308. NTP1_no_4_fwd_complex_formation
   PAS_chr1-1_0054_folding → NTP1_no_4_fwd_complex  (cytoplasm)

1309. PAS_chr1-1_0054 Misfolding (PAS_chr1-1_0054_misfold_c)
   PAS_chr1-1_0054_folding → PAS_chr1-1_0054_misfolding  (cytoplasm)

1310. PAS_chr1-1_0054 Misfolding (PAS_chr1-1_0054_degradation_misfolding_c)
   PAS_chr1-1_0054_misfolding → PAS_chr1-1_0054_subunit  (cytoplasm)

1311. r_PAS_chr1-1_0054_subunit_degradation
   500 H2O + 500 ATP + PAS_chr1-1_0054_subunit → 500 H+ + 500 Phosphate + 13 L-Glutamine + 30 L-Glutamate + 500 ADP + 16 L-Methionine + 28 L-Serine + 24 L-Alanine + 22 L-Aspartate + 26 Glycine + 10 L-Asparagine + 22 L-Arginine + 8 L-Phenylalanine + 34 L-Lysine + 7 L-Tyrosine + 15 L-Threonine + 4 L-Cysteine + 39 L-Leucine + 9 L-Histidine + 29 L-Valine + 18 L-Proline + 32 L-Isoleucine  (cytoplasm)

1312. Mach_proteasome_complex_formation
   PAS_chr1-3_0195_folding [cytoplasm] + PAS_chr1-1_0054_folding [cytoplasm] + PAS_chr1-1_0079_folding [cytoplasm] + PAS_chr1-1_0299_folding [cytoplasm] + PAS_chr3_0881_folding [cytoplasm] + PAS_chr4_0736_folding [cytoplasm] + PAS_chr4_0731_folding [cytoplasm] + PAS_chr4_0300_folding [cytoplasm] + PAS_chr4_0387_folding [cytoplasm] + PAS_chr2-1_0892_folding [cytoplasm] + PAS_chr2-2_0445_folding [nucleus] + PAS_chr3_0748_folding [cytoplasm] + PAS_chr2-1_0122_folding [cytoplasm] + PAS_chr2-2_0073_folding [cytoplasm] + PAS_chr1-4_0117_folding [cytoplasm] + PAS_chr4_0668_folding [cytoplasm] + PAS_chr4_0776_folding [cytoplasm] + PAS_chr1-4_0567_folding [cytoplasm] + PAS_chr4_0066_folding [cytoplasm] + PAS_chr2-1_0188_folding [cytoplasm] + PAS_chr4_0506_folding [cytoplasm] + PAS_chr3_0450_folding [cytoplasm] + PAS_chr3_1129_folding [nucleus] + PAS_chr2-1_0291_folding [cytoplasm] + PAS_chr3_0699_folding [cytoplasm] + PAS_chr3_1069_folding [cytoplasm] + PAS_chr4_0299_folding [nucleus] + PAS_chr3_0223_folding [cytoplasm] + PAS_chr2-2_0341_folding [cytoplasm] + PAS_c034_0038_folding [cytoplasm] + PAS_chr3_0457_folding [cytoplasm] + PAS_chr3_0898_folding [cytoplasm] + PAS_chr2-1_0656_folding [cytoplasm] + PAS_chr3_1083_folding [cytoplasm] + PAS_chr2-1_0597_folding [cytoplasm] + PAS_chr1-3_0258_folding [cytoplasm] + PAS_chr3_0117_folding [cytoplasm] + PAS_chr2-1_0164_folding [cytoplasm] + PAS_chr1-1_0363_folding [cytoplasm] + PAS_chr3_0710_folding [cytoplasm] + PAS_chr4_0761_folding [nucleus] + PAS_chr3_0776_folding [cytoplasm] → Mach_proteasome_complex [cytoplasm]

1313. r_PAS_chr1-1_0062_peptide_translation
   1010 H2O + 505 ATP + 505 GTP + 8 L-Tyrosyl-tRNA(Tyr) + 17 L-Alanyl-tRNA(Ala) + 19 L-Arginyl-tRNA(Arg) + 6 L-Asparaginyl-tRNA(Asn) + 4 L-Cysteinyl-tRNA(Cys) + 9 L-Glutaminyl-tRNA(Gln) + 13 Glycyl-tRNA(Gly) + 7 L-Histidyl-tRNA(His) + 12 L-Isoleucyl-tRNA(Ile) + 23 L-Leucyl-tRNA(Leu) + 18 L-Lysine-tRNA (Lys) + 10 L-Methionyl-tRNA (Met) + 9 L-Phenylalanyl-tRNA(Phe) + 14 L-Prolyl-tRNA(Pro) + 10 L-Seryl-tRNA(Ser) + 19 L-Threonyl-tRNA(Thr) + L-Tryptophanyl-tRNA(Trp) + 18 L-Valyl-tRNA(Val) + 13 L-Aspartyl-tRNA(Asp) + 22 L-Glutamyl-tRNA(Glu) → 1010 H+ + 1010 Phosphate + 505 ADP + 505 GDP + 8 tRNA(Tyr) + 17 tRNA(Ala) + 19 tRNA(Arg) + 6 tRNA(Asn) + 4 tRNA(Cys) + 9 tRNA(Gln) + 13 tRNA(Gly) + 7 tRNA(His) + 12 tRNA(Ile) + 23 tRNA(Leu) + 18 tRNA(Lys) + 10 tRNA(Met) + 9 tRNA(Phe) + 14 tRNA(Pro) + 10 tRNA(Ser) + 19 tRNA(Thr) + tRNA(Trp) + 18 tRNA(Val) + 13 tRNA(Asp) + 22 tRNA (Glu) + PAS_chr1-1_0062_peptide  (cytoplasm)

1314. PAS_chr1-1_0062 folding into c (PAS_chr1-1_0062_folding_c)
   PAS_chr1-1_0062_peptide → PAS_chr1-1_0062_folding  (cytoplasm)

1315. GTP89H_no_1_fwd_complex_formation
   PAS_chr1-1_0062_folding → GTP89H_no_1_fwd_complex  (cytoplasm)

1316. OXPTPH_no_1_fwd_complex_formation
   PAS_chr1-1_0062_folding → OXPTPH_no_1_fwd_complex  (cytoplasm)

1317. FAPTPAH_no_1_fwd_complex_formation
   PAS_chr1-1_0062_folding → FAPTPAH_no_1_fwd_complex  (cytoplasm)

1318. 25DAPTPM_no_1_fwd_complex_formation
   PAS_chr1-1_0062_folding → 25DAPTPM_no_1_fwd_complex  (cytoplasm)

1319. PAS_chr1-1_0062 Misfolding (PAS_chr1-1_0062_misfold_c)
   PAS_chr1-1_0062_folding → PAS_chr1-1_0062_misfolding  (cytoplasm)

1320. PAS_chr1-1_0062 Misfolding (PAS_chr1-1_0062_degradation_misfolding_c)
   PAS_chr1-1_0062_misfolding → PAS_chr1-1_0062_subunit  (cytoplasm)

1321. r_PAS_chr1-1_0062_subunit_degradation
   326 H2O + 326 ATP + PAS_chr1-1_0062_subunit → 326 H+ + 326 Phosphate + 9 L-Glutamine + 22 L-Glutamate + 326 ADP + 10 L-Methionine + 10 L-Serine + 17 L-Alanine + 13 L-Aspartate + 13 Glycine + 6 L-Asparagine + 19 L-Arginine + L-Tryptophan + 9 L-Phenylalanine + 18 L-Lysine + 8 L-Tyrosine + 19 L-Threonine + 4 L-Cysteine + 23 L-Leucine + 7 L-Histidine + 18 L-Valine + 14 L-Proline + 12 L-Isoleucine  (cytoplasm)